A KEGG organism pathway
Organism: Hoyosella subflava (Prokaryotes > Bacteria > Actinomycetota > Hoyosella) (part 9 of 9)
The steps and any description are KEGG's general ones. This genome's genes are matched to them by orthology.

[Further reactions]
* D-Sorbitol <=> D-Fructose. D-Sorbitol + NAD+ <=> D-Fructose + NADH + H+ (R00875, EC 1.1.1.14). Catalysed by L-iditol 2-dehydrogenase: AS9A_4399.
* Dolichyl phosphate D-mannose <=> GDP-mannose + Dolichyl phosphate. GDP-mannose + Dolichyl phosphate <=> GDP + Dolichyl phosphate D-mannose (R01009, EC 2.4.1.83). Catalysed by dolichol-phosphate mannosyltransferase: AS9A_2060.
* D-Ribose <=> D-Ribose 5-phosphate. ATP + D-Ribose <=> ADP + D-Ribose 5-phosphate (R01051, EC 2.7.1.15). Catalysed by ribokinase: rbsK (AS9A_1134).
* Butanal <=> Butanoyl-CoA. Butanal + CoA + NAD+ <=> Butanoyl-CoA + NADH + H+ (R01172, EC 1.2.1.10). Catalysed by acetaldehyde dehydrogenase: AS9A_0171, AS9A_1019.
* O-Acetyl-L-homoserine <=> L-Homocysteine. O-Acetyl-L-homoserine + Hydrogen sulfide <=> L-Homocysteine + Acetate (R01287, EC 2.5.1.49). Catalysed by O-acetylhomoserine (thiol)-lyase: metY.
* Cob(I)alamin <=> Cobamide coenzyme. ATP + Cob(I)alamin <=> Triphosphate + Cobamide coenzyme (R01492, EC 2.5.1.17). Catalysed by cob(I)alamin adenosyltransferase: AS9A_3248; cob(I)alamin adenosyltransferase: cobO.
* Deoxycytidine <=> dCMP. dCMP + H2O <=> Deoxycytidine + Orthophosphate (R01664, EC 3.1.3.5). Catalysed by 5'-nucleotidase: AS9A_0176; 5'-nucleotidase: AS9A_4354.
* Pyridoxal <=> Pyridoxamine. Pyridoxamine + H2O + Oxygen <=> Pyridoxal + Ammonia + Hydrogen peroxide (R01710, EC 1.4.3.5). Catalysed by pyridoxamine 5'-phosphate oxidase: AS9A_0853.
* Pyridoxal <=> Pyridoxine. Pyridoxine + Oxygen <=> Pyridoxal + Hydrogen peroxide (R01711, EC 1.4.3.5). Catalysed by pyridoxamine 5'-phosphate oxidase: AS9A_0853.
* (R)-S-Lactoylglutathione <=> (R)-Lactate. (R)-S-Lactoylglutathione + H2O <=> Glutathione + (R)-Lactate (R01736, EC 3.1.2.6). Catalysed by hydroxyacylglutathione hydrolase: AS9A_1825, AS9A_2306, AS9A_3440.
* 2-Keto-D-gluconic acid <=> D-Gluconic acid. D-Gluconic acid + FAD <=> 2-Keto-D-gluconic acid + FADH2 (R01741, EC 1.1.99.3). Catalysed by gluconate 2-dehydrogenase alpha chain: AS9A_2241; gluconate 2-dehydrogenase gamma chain: AS9A_2242.
* O-Acetyl-L-homoserine <=> L-Homoserine. Acetyl-CoA + L-Homoserine <=> CoA + O-Acetyl-L-homoserine (R01776, EC 2.3.1.31). Catalysed by homoserine O-acetyltransferase/O-succinyltransferase: metX.
* O-Acetyl-L-homoserine <=> L-Homocysteine. O-Acetyl-L-homoserine + Thiosulfate + Thioredoxin + H+ <=> L-Homocysteine + Sulfite + Thioredoxin disulfide + Acetate (R02026). Catalysed by cystathionine gamma-synthase: metB; O-acetylhomoserine (thiol)-lyase: metY.
* Imidazole-4-acetaldehyde <=> Imidazole-4-acetate. Imidazole-4-acetaldehyde + NAD+ + H2O <=> Imidazole-4-acetate + NADH + H+ (R04065, EC 1.2.1.3). Catalysed by aldehyde dehydrogenase (NAD+): AS9A_0791, AS9A_0993, AS9A_2267.
* N-Methylhistamine <=> Methylimidazole acetaldehyde. N-Methylhistamine + H2O + Oxygen <=> Methylimidazole acetaldehyde + Ammonia + Hydrogen peroxide (R04674, EC 1.4.3.4). Catalysed by monoamine oxidase: AS9A_2292.
* Nicotinamide-beta-riboside <=> Nicotinamide. Nicotinamide-beta-riboside + Orthophosphate <=> Nicotinamide + alpha-D-Ribose 1-phosphate (R02294, EC 2.4.2.1). Catalysed by purine-nucleoside phosphorylase: AS9A_3861.
* Nicotinamide-beta-riboside <=> Nicotinamide D-ribonucleotide. Nicotinamide D-ribonucleotide + H2O <=> Nicotinamide-beta-riboside + Orthophosphate (R02323, EC 3.1.3.5). Catalysed by 5'-nucleotidase: AS9A_0176; 5'-nucleotidase: AS9A_4354.
* Nicotinamide D-ribonucleotide <=> NAD+. NAD+ + H2O <=> AMP + Nicotinamide D-ribonucleotide (R00103, EC 3.6.1.22, 3.6.1.9). Catalysed by NAD+ diphosphatase: nudC; nucleoside triphosphate diphosphatase: AS9A_3477.
* Nicotinamide D-ribonucleotide <=> NAD+. ATP + Nicotinamide D-ribonucleotide <=> Diphosphate + NAD+ (R00137, EC 2.7.7.18). Catalysed by nicotinate-nucleotide adenylyltransferase: AS9A_1138.
* Nicotinamide D-ribonucleotide <=> Nicotinate D-ribonucleotide. Nicotinamide D-ribonucleotide + H2O <=> Nicotinate D-ribonucleotide + Ammonia (R02322, EC 3.5.1.42). Catalysed by nicotinamide-nucleotide amidase: AS9A_1694.
* Deoxycytidine <=> Deoxyuridine. Deoxycytidine + H2O <=> Deoxyuridine + Ammonia (R02485, EC 3.5.4.5). Catalysed by cytidine deaminase: AS9A_3916.
* Deoxyuridine <=> dUMP. dUMP + H2O <=> Deoxyuridine + Orthophosphate (R02102, EC 3.1.3.5). Catalysed by 5'-nucleotidase: AS9A_0176; 5'-nucleotidase: AS9A_4354.
* Deoxyuridine <=> Uracil. Deoxyuridine + Orthophosphate <=> Uracil + 2-Deoxy-D-ribose 1-phosphate (R02484, EC 2.4.2.4, 2.4.2.1). Catalysed by thymidine phosphorylase: deoA; purine-nucleoside phosphorylase: AS9A_3861.
* (R)-S-Lactoylglutathione <=> Methylglyoxal. (R)-S-Lactoylglutathione <=> Glutathione + Methylglyoxal (R02530, EC 4.4.1.5). Catalysed by lactoylglutathione lyase: AS9A_2127.
* beta-D-Fructose 6-phosphate <=> alpha-D-Glucose 6-phosphate. alpha-D-Glucose 6-phosphate <=> beta-D-Fructose 6-phosphate (R02740, EC 5.3.1.9). Catalysed by glucose-6-phosphate isomerase: AS9A_3588.
* 2-Deoxy-D-ribose 5-phosphate <=> D-Glyceraldehyde 3-phosphate. 2-Deoxy-D-ribose 5-phosphate <=> D-Glyceraldehyde 3-phosphate + Acetaldehyde (R01066, EC 4.1.2.4). Catalysed by deoxyribose-phosphate aldolase: deoC (AS9A_0616).
* 2-Deoxy-D-ribose 5-phosphate <=> Deoxyribose. 2-Deoxy-D-ribose 5-phosphate + ADP <=> Deoxyribose + ATP (R02750, EC 2.7.1.15). Catalysed by ribokinase: rbsK.
* 3-Oxoacyl-[acyl-carrier protein] <=> (3R)-3-Hydroxyacyl-[acyl-carrier protein]. (3R)-3-Hydroxyacyl-[acyl-carrier protein] + NADP+ <=> 3-Oxoacyl-[acyl-carrier protein] + NADPH + H+ (R02767, EC 1.1.1.100). Catalysed by 3-oxoacyl-[acyl-carrier protein] reductase: AS9A_0775, AS9A_0946, AS9A_1723, AS9A_2421, AS9A_4112.
* UDP-N-acetylmuramoyl-L-alanine <=> UDP-N-acetylmuramoyl-L-alanyl-D-glutamate. ATP + UDP-N-acetylmuramoyl-L-alanine + D-Glutamate <=> ADP + Orthophosphate + UDP-N-acetylmuramoyl-L-alanyl-D-glutamate (R02783, EC 6.3.2.9). Catalysed by UDP-N-acetylmuramoylalanine--D-glutamate ligase: murD (AS9A_1325).
* UDP-N-acetylmuramoyl-L-alanyl-gamma-D-glutamyl-L-lysine <=> UDPMurNAc(oyl-L-Ala-D-gamma-Glu-L-Lys-D-Ala-D-Ala). ATP + UDP-N-acetylmuramoyl-L-alanyl-gamma-D-glutamyl-L-lysine + D-Alanyl-D-alanine <=> ADP + Orthophosphate + UDPMurNAc(oyl-L-Ala-D-gamma-Glu-L-Lys-D-Ala-D-Ala) (R04573, EC 6.3.2.10). Catalysed by UDP-N-acetylmuramoyl-tripeptide--D-alanyl-D-alanine ligase: murF.
* UDPMurNAc(oyl-L-Ala-D-gamma-Glu-L-Lys-D-Ala-D-Ala) <=> MurAc(oyl-L-Ala-D-gamma-Glu-L-Lys-D-Ala-D-Ala)-diphospho-undecaprenol. UDPMurNAc(oyl-L-Ala-D-gamma-Glu-L-Lys-D-Ala-D-Ala) + di-trans,poly-cis-Undecaprenyl phosphate <=> UMP + MurAc(oyl-L-Ala-D-gamma-Glu-L-Lys-D-Ala-D-Ala)-diphospho-undecaprenol (R05629, EC 2.7.8.13). Catalysed by phospho-N-acetylmuramoyl-pentapeptide-transferase: mraY.
* MurAc(oyl-L-Ala-D-gamma-Glu-L-Lys-D-Ala-D-Ala)-diphospho-undecaprenol <=> Undecaprenyl-diphospho-N-acetylmuramoyl-(N-acetylglucosamine)-L-alanyl-gamma-D-glutamyl-L-lysyl-D-alanyl-D-alanine. MurAc(oyl-L-Ala-D-gamma-Glu-L-Lys-D-Ala-D-Ala)-diphospho-undecaprenol + UDP-N-acetyl-alpha-D-glucosamine <=> Undecaprenyl-diphospho-N-acetylmuramoyl-(N-acetylglucosamine)-L-alanyl-gamma-D-glutamyl-L-lysyl-D-alanyl-D-alanine + UDP (R05662, EC 2.4.1.227). Catalysed by UDP-N-acetylglucosamine--N-acetylmuramyl-(pentapeptide) pyrophosphoryl-undecaprenol N-acetylglucosamine transferase: murG.
* Undecaprenyl-diphospho-N-acetylmuramoyl-(N-acetylglucosamine)-L-alanyl-gamma-D-glutamyl-L-lysyl-D-alanyl-D-alanine <=> Undecaprenyl-diphospho-N-acetylmuramoyl-(N-acetylglucosamine)-L-alanyl-D-isoglutaminyl-L-lysyl-D-alanyl-D-alanine. ATP + Undecaprenyl-diphospho-N-acetylmuramoyl-(N-acetylglucosamine)-L-alanyl-gamma-D-glutamyl-L-lysyl-D-alanyl-D-alanine + Ammonia <=> ADP + Orthophosphate + Undecaprenyl-diphospho-N-acetylmuramoyl-(N-acetylglucosamine)-L-alanyl-D-isoglutaminyl-L-lysyl-D-alanyl-D-alanine (R05030, EC 6.3.5.13). Catalysed by lipid II isoglutaminyl synthase (glutamine-hydrolysing): AS9A_0224; lipid II isoglutaminyl synthase (glutamine-hydrolysing): AS9A_0225.
* XTP <=> Xanthosine 5'-phosphate. XTP + H2O <=> Xanthosine 5'-phosphate + Diphosphate (R02720, EC 3.6.1.66). Catalysed by XTP/dITP diphosphohydrolase: rdgB.
* 5-Hydroxyindoleacetaldehyde <=> Serotonin. Serotonin + H2O + Oxygen <=> 5-Hydroxyindoleacetaldehyde + Ammonia + Hydrogen peroxide (R02908, EC 1.4.3.4). Catalysed by monoamine oxidase: AS9A_2292.
* Pantetheine <=> Pantetheine 4'-phosphate. ATP + Pantetheine <=> ADP + Pantetheine 4'-phosphate (R02971, EC 2.7.1.33). Catalysed by type I pantothenate kinase: coaA; type III pantothenate kinase: AS9A_0323.
* 3-Mercaptolactate <=> Mercaptopyruvate. 3-Mercaptolactate + NAD+ <=> Mercaptopyruvate + NADH + H+ (R03104, EC 1.1.1.27). Catalysed by L-lactate dehydrogenase: AS9A_4522.
* UDP-N-acetylmuramoyl-L-alanine <=> UDP-N-acetylmuramate. ATP + UDP-N-acetylmuramate + L-Alanine <=> ADP + Orthophosphate + UDP-N-acetylmuramoyl-L-alanine (R03193, EC 6.3.2.8). Catalysed by UDP-N-acetylmuramate--alanine ligase: murC (AS9A_1328).
* O-Acetyl-L-homoserine <=> L-Cystathionine. O-Acetyl-L-homoserine + L-Cysteine <=> L-Cystathionine + Acetate (R03217, EC 2.5.1.48). Catalysed by cystathionine gamma-synthase: metB.
* 4-Trimethylammoniobutanal <=> 4-Trimethylammoniobutanoate. 4-Trimethylammoniobutanal + NAD+ + H2O <=> 4-Trimethylammoniobutanoate + NADH + H+ (R03283, EC 1.2.1.3). Catalysed by aldehyde dehydrogenase (NAD+): AS9A_0791, AS9A_0993, AS9A_2267.
* 3-(2,3-Dihydroxyphenyl)propanoate <=> 2-Hydroxy-6-oxonona-2,4-diene-1,9-dioate. 3-(2,3-Dihydroxyphenyl)propanoate + Oxygen <=> 2-Hydroxy-6-oxonona-2,4-diene-1,9-dioate (R04376, EC 1.13.11.16). Catalysed by 2,3-dihydroxyphenylpropionate 1,2-dioxygenase: mhpB.
* 2-Carboxy-2,5-dihydro-5-oxofuran-2-acetate <=> 2-Oxo-2,3-dihydrofuran-5-acetate. 2-Carboxy-2,5-dihydro-5-oxofuran-2-acetate <=> 2-Oxo-2,3-dihydrofuran-5-acetate + CO2 (R03470, EC 4.1.1.44). Catalysed by 4-carboxymuconolactone decarboxylase: AS9A_0070.
* Carbamate <=> Carbamoyl phosphate. ATP + Carbamate <=> ADP + Carbamoyl phosphate (R01395, EC 6.3.5.5). Catalysed by carbamoyl-phosphate synthase large subunit: carB; carbamoyl-phosphate synthase small subunit: carA.
* D-Allose 6-phosphate <=> D-Allulose 6-phosphate (R09030, EC 5.3.1.6). Catalysed by ribose 5-phosphate isomerase B: AS9A_1081.
* L-Selenocysteine <=> L-Alanine + Hydrogen selenide. L-Selenocysteine + Reduced acceptor <=> Hydrogen selenide + L-Alanine + Acceptor (R03599, EC 4.4.1.16). Catalysed by cysteine desulfurase / selenocysteine lyase: AS9A_1110, sufS (AS9A_1906).
* Aminoacetone <=> Methylglyoxal. Aminoacetone + H2O + Oxygen <=> Methylglyoxal + Ammonia + Hydrogen peroxide (R02529, EC 1.4.3.4). Catalysed by monoamine oxidase: AS9A_2292.
* Phylloquinone <=> Phylloquinol. Phylloquinone + NADH + H+ <=> Phylloquinol + NAD+ (R03816, EC 1.6.5.2). Catalysed by NAD(P)H dehydrogenase (quinone): wrbA; NAD(P)H dehydrogenase (quinone): AS9A_4209, AS9A_4392.
* Glutaminyl-tRNA <=> L-Glutamyl-tRNA(Gln). Glutaminyl-tRNA + L-Glutamate + Orthophosphate + ADP <=> L-Glutamyl-tRNA(Gln) + L-Glutamine + ATP + H2O (R03905, EC 6.3.5.7). Catalysed by aspartyl-tRNA(Asn)/glutamyl-tRNA(Gln) amidotransferase subunit A: AS9A_0191, AS9A_3207, AS9A_3599; aspartyl-tRNA(Asn)/glutamyl-tRNA(Gln) amidotransferase subunit B: gatB (AS9A_3201); aspartyl-tRNA(Asn)/glutamyl-tRNA(Gln) amidotransferase subunit C: gatC (AS9A_3208).
* 3-Hydroxyisovaleryl-CoA <=> 3-Methylcrotonyl-CoA. 3-Hydroxyisovaleryl-CoA <=> 3-Methylcrotonyl-CoA + H2O (R04137, EC 4.2.1.17). Catalysed by enoyl-CoA hydratase: AS9A_2603, AS9A_3231; 3-hydroxyacyl-CoA dehydrogenase / enoyl-CoA hydratase / 3-hydroxybutyryl-CoA epimerase: fadB, fadB2.
* (2S,3S)-3-Hydroxy-2-methylbutanoyl-CoA <=> 2-Methylacetoacetyl-CoA. (2S,3S)-3-Hydroxy-2-methylbutanoyl-CoA + NAD+ <=> 2-Methylacetoacetyl-CoA + NADH + H+ (R04203, EC 1.1.1.35). Catalysed by 3-hydroxyacyl-CoA dehydrogenase / enoyl-CoA hydratase / 3-hydroxybutyryl-CoA epimerase: fadB, fadB2.
* (2S,3S)-3-Hydroxy-2-methylbutanoyl-CoA <=> 2-Methylbut-2-enoyl-CoA. (2S,3S)-3-Hydroxy-2-methylbutanoyl-CoA <=> 2-Methylbut-2-enoyl-CoA + H2O (R04204, EC 4.2.1.17). Catalysed by enoyl-CoA hydratase: AS9A_2603, AS9A_3231; 3-hydroxyacyl-CoA dehydrogenase / enoyl-CoA hydratase / 3-hydroxybutyryl-CoA epimerase: fadB, fadB2.
* 2-Methylbut-2-enoyl-CoA <=> (S)-2-Methylbutanoyl-CoA. (S)-2-Methylbutanoyl-CoA + Acceptor <=> 2-Methylbut-2-enoyl-CoA + Reduced acceptor (R03172, EC 1.3.8.5, 1.3.8.7). Catalysed by acyl-CoA dehydrogenase: AS9A_0262, AS9A_0439, AS9A_0761, AS9A_1680, AS9A_2951, AS9A_3047, AS9A_3730, AS9A_4405; short-chain 2-methylacyl-CoA dehydrogenase: AS9A_4351.
* 4-Hydroxyphenylethanol <=> 4-Hydroxyphenylacetaldehyde. 4-Hydroxyphenylethanol + NAD+ <=> 4-Hydroxyphenylacetaldehyde + NADH + H+ (R04304, EC 1.1.1.90). Catalysed by aryl-alcohol dehydrogenase: adhB.
* O-1-Alk-1-enyl-2-acyl-sn-glycero-3-phosphoethanolamine <=> 1-Alkenyl-2-acylglycerol. O-1-Alk-1-enyl-2-acyl-sn-glycero-3-phosphoethanolamine + H2O <=> 1-Alkenyl-2-acylglycerol + Ethanolamine phosphate (R07381, EC 3.1.4.3). Catalysed by phospholipase C: AS9A_1033.
* Cortolone <=> Tetrahydrocortisone. Cortolone + NAD+ <=> Tetrahydrocortisone + NADH + H+ (R04831, EC 1.1.1.53). Catalysed by 3alpha(or 20beta)-hydroxysteroid dehydrogenase: AS9A_1016, fabG3 (AS9A_3858).
* Cortol <=> Urocortisol. Cortol + NAD+ <=> Urocortisol + NADH + H+ (R04834, EC 1.1.1.53). Catalysed by 3alpha(or 20beta)-hydroxysteroid dehydrogenase: AS9A_1016, fabG3.
* Pregnanediol <=> Pregnanolone. Pregnanediol + NAD+ <=> Pregnanolone + NADH + H+ (R04847, EC 1.1.1.53). Catalysed by 3alpha(or 20beta)-hydroxysteroid dehydrogenase: AS9A_1016, fabG3.
* 3-(3-Hydroxyphenyl)propanoic acid <=> 3-(2,3-Dihydroxyphenyl)propanoate. 3-(3-Hydroxyphenyl)propanoic acid + Oxygen + NADH + H+ <=> 3-(2,3-Dihydroxyphenyl)propanoate + H2O + NAD+ (R06786, EC 1.14.13.127). Catalysed by 3-(3-hydroxy-phenyl)propionate hydroxylase: mhpA, AS9A_2775, AS9A_2861.
* Phenylpropanoate <=> cis-3-(Carboxy-ethyl)-3,5-cyclo-hexadiene-1,2-diol. Phenylpropanoate + Oxygen + NADH + H+ <=> cis-3-(Carboxy-ethyl)-3,5-cyclo-hexadiene-1,2-diol + NAD+ (R06782, EC 1.14.12.19). Catalysed by 3-phenylpropionate/trans-cinnamate dioxygenase ferredoxin reductase component: AS9A_2814, rubB, AS9A_3939, AS9A_4288; 3-phenylpropionate/trans-cinnamate dioxygenase ferredoxin component: nirD.
* 5-Hydroxyindoleacetaldehyde <=> 5-Hydroxyindoleacetate. 5-Hydroxyindoleacetaldehyde + NAD+ + H2O <=> 5-Hydroxyindoleacetate + H+ + NADH (R04903, EC 1.2.1.3). Catalysed by aldehyde dehydrogenase (NAD+): AS9A_0791, AS9A_0993, AS9A_2267.
* 5-Hydroxykynurenamine <=> 4,6-Dihydroxyquinoline. 5-Hydroxykynurenamine + H2O + Oxygen <=> 4,6-Dihydroxyquinoline + Ammonia + Hydrogen peroxide + H2O (R04908, EC 1.4.3.4). Catalysed by monoamine oxidase: AS9A_2292.
* L-Selenocysteine <=> L-Selenocystathionine. O-Phosphorylhomoserine + L-Selenocysteine <=> L-Selenocystathionine + Orthophosphate (R04944, EC 2.5.1.48). Catalysed by cystathionine gamma-synthase: metB.
* L-Selenocystathionine <=> Selenohomocysteine. L-Selenocystathionine + H2O <=> Selenohomocysteine + Ammonia + Pyruvate (R04941, EC 4.4.1.13). Catalysed by cysteine-S-conjugate beta-lyase: AS9A_3045.
* Selenohomocysteine <=> L-Selenomethionine. Selenohomocysteine + 5-Methyltetrahydropteroyltri-L-glutamate <=> L-Selenomethionine + Tetrahydropteroyltri-L-glutamate (R09365, EC 2.1.1.13, 2.1.1.14). Catalysed by 5-methyltetrahydrofolate--homocysteine methyltransferase: metH; 5-methyltetrahydropteroyltriglutamate--homocysteine methyltransferase: metE.
* L-Selenomethionine <=> Selenomethionyl-tRNA(Met). ATP + L-Selenomethionine + tRNA(Met) <=> AMP + Diphosphate + Selenomethionyl-tRNA(Met) (R04773, EC 6.1.1.10). Catalysed by methionyl-tRNA synthetase: AS9A_3503.
* L-Selenocysteine <=> L-Selenocystathionine. O-Succinyl-L-homoserine + L-Selenocysteine <=> L-Selenocystathionine + Succinate (R04946, EC 2.5.1.48). Catalysed by cystathionine gamma-synthase: metB.
* trans-3-Chloroacrylic acid <=> trans-3-Chloroallyl aldehyde. trans-3-Chloroallyl aldehyde + H2O <=> trans-3-Chloroacrylic acid + 2 H+ (R05237, EC 1.2.1.3). Catalysed by aldehyde dehydrogenase (NAD+): AS9A_0791, AS9A_0993, AS9A_2267.
* trans-3-Chloroallyl aldehyde <=> trans-3-Chloro-2-propene-1-ol. trans-3-Chloro-2-propene-1-ol + NAD+ <=> trans-3-Chloroallyl aldehyde + NADH + H+ (R05233, EC 1.1.1.1). Catalysed by alcohol dehydrogenase, propanol-preferring: AS9A_2114, AS9A_3652.
* trans-3-Chloro-2-propene-1-ol <=> trans-1,3-Dichloropropene. trans-1,3-Dichloropropene + H2O <=> trans-3-Chloro-2-propene-1-ol + Hydrochloric acid (R05367, EC 3.8.1.5). Catalysed by haloalkane dehalogenase: AS9A_0181.
* cis-3-Chloroacrylic acid <=> cis-3-Chloroallyl aldehyde. cis-3-Chloroallyl aldehyde + H2O <=> cis-3-Chloroacrylic acid + 2 H+ (R05238, EC 1.2.1.3). Catalysed by aldehyde dehydrogenase (NAD+): AS9A_0791, AS9A_0993, AS9A_2267.
* cis-3-Chloroallyl aldehyde <=> cis-3-Chloro-2-propene-1-ol. cis-3-Chloro-2-propene-1-ol + NAD+ <=> cis-3-Chloroallyl aldehyde + NADH + H+ (R05234, EC 1.1.1.1). Catalysed by alcohol dehydrogenase, propanol-preferring: AS9A_2114, AS9A_3652.
* cis-3-Chloro-2-propene-1-ol <=> cis-1,3-Dichloropropene. cis-1,3-Dichloropropene + H2O <=> cis-3-Chloro-2-propene-1-ol + Hydrochloric acid (R05368, EC 3.8.1.5). Catalysed by haloalkane dehalogenase: AS9A_0181.
* Chloroacetic acid <=> Chloroacetaldehyde. Chloroacetaldehyde + NAD+ + H2O <=> Chloroacetic acid + NADH + H+ (R05286, EC 1.2.1.3). Catalysed by aldehyde dehydrogenase (NAD+): AS9A_0791, AS9A_0993, AS9A_2267.
* 2-Chloroethanol <=> 1,2-Dichloroethane. 1,2-Dichloroethane + H2O <=> 2-Chloroethanol + Hydrochloric acid (R05284, EC 3.8.1.5). Catalysed by haloalkane dehalogenase: AS9A_0181.
* Chloroacetic acid <=> Glycolate. Chloroacetic acid + H2O <=> Glycolate + Hydrochloric acid (R05287, EC 3.8.1.2). Catalysed by 2-haloacid dehalogenase: AS9A_2244, hadL (AS9A_3009).
* cis-2-Chloro-4-carboxymethylenebut-2-en-1,4-olide <=> 2-Chloromaleylacetate. cis-2-Chloro-4-carboxymethylenebut-2-en-1,4-olide + H2O <=> 2-Chloromaleylacetate (R05511, EC 3.1.1.45). Catalysed by carboxymethylenebutenolidase: AS9A_0180, AS9A_0666, AS9A_1739.
* Cobalt-precorrin 3 <=> Cobalt-precorrin 4. Cobalt-precorrin 3 + S-Adenosyl-L-methionine <=> Cobalt-precorrin 4 + S-Adenosyl-L-homocysteine (R05809, EC 2.1.1.131). Catalysed by precorrin-2 C20-methyltransferase / precorrin-3B C17-methyltransferase: AS9A_2035.
* (R,R)-Tartaric acid <=> 2-Hydroxy-3-oxosuccinate. (R,R)-Tartaric acid + NAD+ <=> 2-Hydroxy-3-oxosuccinate + NADH + H+ (R06180, EC 1.1.1.93). Catalysed by tartrate dehydrogenase/decarboxylase / D-malate dehydrogenase: AS9A_3006.
* 4-Fluoromuconolactone <=> 2-Maleylacetate. 4-Fluoromuconolactone + H2O <=> 2-Maleylacetate + Hydrofluoric acid (R08121, EC 3.1.1.45). Catalysed by carboxymethylenebutenolidase: AS9A_0180, AS9A_0666, AS9A_1739.
* 1D-chiro-Inositol <=> 1-Keto-D-chiro-inositol. 1D-chiro-Inositol + NAD+ <=> 1-Keto-D-chiro-inositol + NADH + H+ (R09951, EC 1.1.1.369). Catalysed by myo-inositol 2-dehydrogenase / D-chiro-inositol 1-dehydrogenase: AS9A_2429, AS9A_3971.
* Linamarin <=> Acetone cyanohydrin. Linamarin + H2O <=> Acetone cyanohydrin + beta-D-Glucose (R10040, EC 3.2.1.21). Catalysed by beta-glucosidase: AS9A_1424.
* Propane <=> Propan-2-ol. Propane + NADH + H+ + Oxygen <=> Propan-2-ol + NAD+ + H2O (R10702, EC 1.14.13.227). Catalysed by propane 2-monooxygenase large subunit: AS9A_2159; propane 2-monooxygenase small subunit: AS9A_2157; propane monooxygenase reductase component: AS9A_2158; propane monooxygenase coupling protein: AS9A_2156.
* Propan-2-ol <=> Acetone. Propan-2-ol + NAD+ <=> Acetone + NADH + H+ (R10703, EC 1.1.1.-). Catalysed by NAD+-dependent secondary alcohol dehydrogenase Adh1: AS9A_2153.
* (S)-2-Aminobutanoate <=> 2-Oxobutanoate. (S)-2-Aminobutanoate + 2-Oxoglutarate <=> 2-Oxobutanoate + L-Glutamate (R10991, EC 2.6.1.42). Catalysed by branched-chain amino acid aminotransferase: AS9A_1266.
* (S)-2-Aminobutanoate <=> gamma-L-Glutamyl-L-2-aminobutyrate. ATP + L-Glutamate + (S)-2-Aminobutanoate <=> ADP + Orthophosphate + gamma-L-Glutamyl-L-2-aminobutyrate (R10993, EC 6.3.2.2). Catalysed by glutamate---cysteine ligase: gshA.
* Triacylated phosphatidyl-myo-inositol tetramannoside <=> Triacylated phosphatidyl-myo-inositol pentamannoside. beta-D-Mannosylphosphodecaprenol + Triacylated phosphatidyl-myo-inositol tetramannoside <=> Decaprenol phosphate + Triacylated phosphatidyl-myo-inositol pentamannoside (R11997, EC 2.4.1.-). Catalysed by alpha-1,2-mannosyltransferase: pimE (AS9A_3386).
* Bilirubin <=> Biliverdin. Bilirubin + Oxidised coenzyme F420-(gamma-Glu)n <=> Biliverdin + Reduced coenzyme F420-(gamma-Glu)n (R12481, EC 1.3.98.-). Catalysed by F420H(2)-dependent biliverdin reductase: AS9A_2024.
* Daidzin <=> Daidzein. Daidzin + H2O <=> Daidzein + beta-D-Glucose (R13051, EC 3.2.1.21). Catalysed by beta-glucosidase: AS9A_1424.
* 1,3,4,6-Tetrachloro-1,4-cyclohexadiene + H2O <=> 2,4,5-Trichloro-2,5-cyclohexadiene-1-ol + Hydrochloric acid (R05369, EC 3.8.1.5). Catalysed by haloalkane dehalogenase: AS9A_0181.
* 2,4,5-Trichloro-2,5-cyclohexadiene-1-ol + H2O <=> 2,5-Dichloro-2,5-cyclohexadiene-1,4-diol + Hydrochloric acid (R05370, EC 3.8.1.5). Catalysed by haloalkane dehalogenase: AS9A_0181.

[Other genes on the map]
* AS9A_0954: Putative 3-ketosteroid 5-isomerase [K01822; EC 5.3.3.1]
* AS9A_0994: Ketosteroid isomerase [K01822; EC 5.3.3.1]
* atpB (AS9A_3257): ATP synthase subunit a [K02108]
* atpF (AS9A_3255): ATP synthase subunit b [K02109]
* atpE (AS9A_3256): ATP synthase subunit c [K02110]
* atpA (AS9A_3253): ATP synthase subunit alpha [K02111; EC 7.1.2.2, 7.2.2.1]
* atpD (AS9A_3251): ATP synthase F1 sector beta subunit [K02112; EC 7.1.2.2, 7.2.2.1]
* AS9A_3254: ATP synthase subunit delta [K02113]
* atpC (AS9A_3250): ATP synthase epsilon chain [K02114]
* atpG (AS9A_3252): ATP synthase gamma chain [K02115]
* AS9A_3637: Cytochrome c oxidase, subunit I [K02274; EC 7.1.1.9]
* ctaC (AS9A_1274): Cytochrome c oxidase subunit II [K02275; EC 7.1.1.9]
* AS9A_1281: Cytochrome c oxidase subunit 3 [K02276; EC 7.1.1.9]
* nagB (AS9A_3449): Glucosamine-6-phosphate deaminase [K02564; EC 3.5.99.6]
* AS9A_3931: Amicyanin [K02638]
* ftsI (AS9A_1321): Penicillin-binding protein [K03587; EC 3.4.16.4]
* AS9A_0186: Putative oxidoreductase [K03885; EC 1.6.5.9]
* AS9A_2465: NADH dehydrogenase [K03885; EC 1.6.5.9]
* AS9A_2711: FAD-dependent pyridine nucleotide-disulfide oxidoreductase [K03885; EC 1.6.5.9]
* AS9A_3118: NADH dehydrogenase [K03885; EC 1.6.5.9]
* qcrC (AS9A_1280): Menaquinol-cytochrome c reductase cytochrome c subunit [K03889; EC 7.1.1.8]
* petA (AS9A_1279): Ubiquinol-cytochrome c reductase iron-sulfur subunit [K03890; EC 7.1.1.8]
* AS9A_1278: Ubiquinol-cytochrome c reductase cytochrome b subunit [K03891; EC 7.1.1.8]
* AS9A_0033: Penicillin binding protein transpeptidase domain protein [K05364]
* dac (AS9A_3980): Serine-type D-Ala-D-Ala carboxypeptidase [K07258; EC 3.4.16.4]
* AS9A_0307: Putative D-alanyl-D-alanine carboxypeptidase [K07259; EC 3.4.16.4, 3.4.21.-]
* AS9A_4009: Putative D-alanyl-D-alanine carboxypeptidase [K07259; EC 3.4.16.4, 3.4.21.-]
* AS9A_1662: hypothetical protein [K07260; EC 3.4.17.14]
* AS9A_0133: L-ornithine 5-monooxygenase [K10531; EC 1.14.13.195, 1.14.13.196]
* AS9A_0102: hypothetical protein [K13687; EC 2.4.2.-]
* desA3_2 (AS9A_0818): Linoleoyl-CoA desaturase [K22769; EC 1.14.19.-]
* AS9A_2396: Fatty acid desaturase [K22769; EC 1.14.19.-]
* AS9A_2611: fatty acid desaturase [K22769; EC 1.14.19.-]
* AS9A_3175: Fatty acid desaturase [K22769; EC 1.14.19.-]
* AS9A_3612: putative linoleoyl-CoA desaturase [K22769; EC 1.14.19.-]
* AS9A_3782: putative fatty acid desaturase [K22769; EC 1.14.19.-]
* AS9A_4470: Fatty acid desaturase [K22769, K22770; EC 1.14.19.-]
* AS9A_0819: Oxidoreductase [K22770]
* AS9A_2395: Oxidoreductase FAD-binding domain protein [K22770]
* AS9A_2610: Ferredoxin [K22770]
* AS9A_3613: putative oxidoreductase [K22770]
* AS9A_3783: Oxidoreductase [K22770]
* AS9A_1275: putative cytochrome c oxidase polypeptide 4 [K27109; EC 7.1.1.9]
* AS9A_3817: LytR family transcriptional regulator [K27775]

This pathway is Metabolic pathways - Hoyosella subflava.
KEGG pathway asd01100

[Modules complete in this genome]
* Valine/isoleucine biosynthesis, pyruvate => valine / 2-oxobutanoate => isoleucine (M00019)
* Serine biosynthesis, glycerate-3P => serine (M00020)
* Shikimate pathway, phosphoenolpyruvate + erythrose-4P => chorismate (M00022)
* Tryptophan biosynthesis, chorismate => tryptophan (M00023)
* GABA (gamma-Aminobutyrate) shunt (M00027)
* Tetrahydrofolate biosynthesis, GTP => THF (M00126)
* Fumarate reductase, prokaryotes (M00150)
* C10-C20 isoprenoid biosynthesis, bacteria (M00364)
* C10-C20 isoprenoid biosynthesis, archaea (M00365)
* Histidine biosynthesis, PRPP => histidine (M00026)
* Ornithine biosynthesis, glutamate => ornithine (M00028)
* Methionine degradation (M00035)
* De novo purine biosynthesis, PRPP + glutamine => IMP (M00048)
* Adenine ribonucleotide biosynthesis, IMP => ADP,ATP (M00049)
* Guanine ribonucleotide biosynthesis, IMP => GDP,GTP (M00050)
* Pyrimidine ribonucleotide biosynthesis, UMP => UDP/UTP,CDP/CTP (M00052)
* Ectoine biosynthesis, aspartate => ectoine (M00033)
* Deoxyribonucleotide biosynthesis, ADP/GDP/CDP/UDP => dATP/dGTP/dCTP/dUTP (M00053)
* beta-Oxidation, acyl-CoA synthesis (M00086)
* NADH:quinone oxidoreductase, prokaryotes (M00144)
* Succinate dehydrogenase, prokaryotes (M00149)
* Citrate cycle, first carbon oxidation, oxaloacetate => 2-oxoglutarate (M00010)
* Citrate cycle, second carbon oxidation, 2-oxoglutarate => oxaloacetate (M00011)
* Glycolysis, core module involving three-carbon compounds (M00002)
* Gluconeogenesis, oxaloacetate => fructose-6P (M00003)
* Pentose phosphate pathway (Pentose phosphate cycle) (M00004)
* PRPP biosynthesis, ribose-5P => PRPP (M00005)
* Pentose phosphate pathway, oxidative phase, glucose-6P => ribulose-5P (M00006)
* Glycolysis (Embden-Meyerhof pathway), glucose => pyruvate (M00001)
* NAD biosynthesis, aspartate => quinolinate => NAD (M00115)
* Pentose phosphate pathway, non-oxidative phase, fructose-6P => ribose-5P (M00007)
* Entner-Doudoroff pathway, glucose-6P => glyceraldehyde-3P + pyruvate (M00008)
* Citrate cycle (TCA cycle, Krebs cycle) (M00009)
* Proline biosynthesis, glutamate => proline (M00015)
* Lysine biosynthesis, succinyl-DAP pathway, aspartate => lysine (M00016)
* Methionine biosynthesis, aspartate => homoserine => methionine (M00017)
* Threonine biosynthesis, aspartate => homoserine => threonine (M00018)
* Coenzyme A biosynthesis, pantothenate => CoA (M00120)
* Biotin biosynthesis, pimeloyl-ACP/CoA => biotin (M00123)
* C5 isoprenoid biosynthesis, non-mevalonate pathway (M00096)
* Lycopene biosynthesis, geranylgeranyl-PP => lycopene (M00097)
* Propanoyl-CoA metabolism, propanoyl-CoA => succinyl-CoA (M00741)
* Trans-cinnamate degradation, trans-cinnamate => acetyl-CoA (M00545)
* Cytochrome bc1 complex respiratory unit (M00151)
* Cytochrome c oxidase, prokaryotes (M00155)
* UDP-Glc biosynthesis, Glc => UDP-Glc (M00549)
* Betaine biosynthesis, choline => betaine (M00555)
* Glycine cleavage system (M00621)
* Dissimilatory nitrate reduction, nitrate => ammonia (M00530)
* Isoleucine biosynthesis, threonine => 2-oxobutanoate => isoleucine (M00570)
* F-type ATPase, prokaryotes and chloroplasts (M00157)
* Phosphate acetyltransferase-acetate kinase pathway, acetyl-CoA => acetate (M00579)
* Leucine biosynthesis, 2-oxoisovalerate => 2-oxoisocaproate (M00432)
* Fatty acid biosynthesis, initiation (M00082)
* Fatty acid biosynthesis, elongation (M00083)
* Pyruvate oxidation, pyruvate => acetyl-CoA (M00307)
* beta-Oxidation (M00087)
* Phosphatidylethanolamine (PE) biosynthesis, PA => PS => PE (M00093)
* Arginine biosynthesis, ornithine => arginine (M00844)
* Siroheme biosynthesis, glutamyl-tRNA => siroheme (M00846)
* dTDP-L-Rha biosynthesis, Glc-1P => dTDP-L-Rha (M00793)
* Glycogen biosynthesis, glucose-1P => glycogen/starch (M00854)
* Lipoic acid biosynthesis, plants and bacteria, octanoyl-ACP => dihydrolipoyl-E2/H (M00881)
* Pyrimidine deoxyribonucleotide biosynthesis, UDP => dTTP (M00938)
* Proline degradation, proline => glutamate (M00970)
* Heme biosynthesis, bacteria, glutamyl-tRNA => coproporphyrin III => heme (M00926)
* UDP-GlcNAc biosynthesis, prokaryotes, Fru-6P => UDP-GlcNAc (M00909)
* Pyridoxal phosphate biosynthesis, R5P + glyceraldehyde-3P + glutamine => pyridoxal-P (M00916)
* UDP-MurNAc biosynthesis, Fru-6P => UDP-MurNAc (M00995)
* Ergothioneine biosynthesis, bacteria, histidine => ergothioneine (M01062)
* Galactofuranan biosynthesis, decaprenyl phosphate + UDP-GlcNAc (+ dTDP-Rha/UDP-Galf) => GL-5 (M00888)
* UDP-Galf biosynthesis, UDP-Glc => UDP-Galf (M01004)
* Meromycolic acid biosynthesis, initiation and elongation FAS II (KasA) (M00885)
* GDP-Man biosynthesis, Fru-6P => GDP-Man (M01000)

[Related pathways]
* Glycolysis / Gluconeogenesis; Citrate cycle (TCA cycle); Pentose phosphate pathway; Pentose and glucuronate interconversions; Fructose and mannose metabolism; Galactose metabolism; Ascorbate and aldarate metabolism; Fatty acid biosynthesis; Fatty acid degradation; Ubiquinone and other terpenoid-quinone biosynthesis; Oxidative phosphorylation; Arginine biosynthesis; Purine metabolism; Pyrimidine metabolism; Alanine, aspartate and glutamate metabolism; Glycine, serine and threonine metabolism; Monobactam biosynthesis; Cysteine and methionine metabolism; Valine, leucine and isoleucine degradation; Valine, leucine and isoleucine biosynthesis; Lysine biosynthesis; Lysine degradation; Arginine and proline metabolism; Carbapenem biosynthesis; Histidine metabolism; Tyrosine metabolism; Phenylalanine metabolism; Chlorocyclohexane and chlorobenzene degradation; Benzoate degradation; Fluorobenzoate degradation; Tryptophan metabolism; Phenylalanine, tyrosine and tryptophan biosynthesis; Novobiocin biosynthesis; beta-Alanine metabolism; Taurine and hypotaurine metabolism; Selenocompound metabolism; Cyanoamino acid metabolism; D-Amino acid metabolism; Glutathione metabolism; Starch and sucrose metabolism; Other types of O-glycan biosynthesis; Mannose type O-glycan biosynthesis; Amino sugar and nucleotide sugar metabolism; Streptomycin biosynthesis; Polyketide sugar unit biosynthesis; Acarbose and validamycin biosynthesis; O-Antigen nucleotide sugar biosynthesis; O-Antigen repeat unit biosynthesis; Exopolysaccharide biosynthesis; Peptidoglycan biosynthesis; Teichoic acid biosynthesis; Glycerolipid metabolism; Inositol phosphate metabolism; Glycerophospholipid metabolism; Ether lipid metabolism; alpha-Linolenic acid metabolism; Sphingolipid metabolism; Pyruvate metabolism; Dioxin degradation; Xylene degradation; Toluene degradation; Chloroalkane and chloroalkene degradation; Naphthalene degradation; Aminobenzoate degradation; Glyoxylate and dicarboxylate metabolism; Propanoate metabolism; Styrene degradation; Butanoate metabolism; C5-Branched dibasic acid metabolism; One carbon pool by folate; Methane metabolism; Thiamine metabolism; Riboflavin metabolism; Vitamin B6 metabolism; Nicotinate and nicotinamide metabolism; Pantothenate and CoA biosynthesis; Biotin metabolism; Lipoic acid metabolism; Folate biosynthesis; Atrazine degradation; Porphyrin metabolism; Terpenoid backbone biosynthesis; Limonene degradation; Carotenoid biosynthesis; Pinene, camphor and geraniol degradation; Nitrogen metabolism; Sulfur metabolism; Caprolactam degradation; Degradation of flavonoids; Steroid degradation; Biosynthesis of various antibiotics; Biosynthesis of various plant secondary metabolites; Biosynthesis of unsaturated fatty acids; Biosynthesis of siderophore group nonribosomal peptides; Biosynthesis of enediyne antibiotics
